A KEGG organism pathway
Organism: Helicobacter pylori PeCan4 (Prokaryotes > Bacteria > Campylobacterota > Helicobacter)
Projected from a reference pathway through KEGG orthologs, so not all of it need apply to this organism.

Reaction sequence 1 (genes listed for only part of it):
1. D-Glyceraldehyde 3-phosphate + Pyruvate <=> 1-Deoxy-D-xylulose 5-phosphate. Pyruvate + D-Glyceraldehyde 3-phosphate <=> 1-Deoxy-D-xylulose 5-phosphate + CO2 (R05636, EC 2.2.1.7). Catalysed by 1-deoxy-D-xylulose-5-phosphate synthase: HPPC_01775.
2. 1-Deoxy-D-xylulose 5-phosphate => 2-C-Methyl-D-erythritol 4-phosphate. 2-C-Methyl-D-erythritol 4-phosphate + NADP+ <=> 1-Deoxy-D-xylulose 5-phosphate + NADPH + H+ (R05688, EC 1.1.1.267). Catalysed by 1-deoxy-D-xylulose-5-phosphate reductoisomerase: HPPC_01080.
3. 2-C-Methyl-D-erythritol 4-phosphate => 4-(Cytidine 5'-diphospho)-2-C-methyl-D-erythritol. 2-C-Methyl-D-erythritol 4-phosphate + CTP <=> 4-(Cytidine 5'-diphospho)-2-C-methyl-D-erythritol + Diphosphate (R05633, EC 2.7.7.60). Catalysed by 2-C-methyl-D-erythritol 4-phosphate cytidylyltransferase / 2-C-methyl-D-erythritol 2,4-cyclodiphosphate synthase: ispDF (HPPC_02155).
4. 4-(Cytidine 5'-diphospho)-2-C-methyl-D-erythritol => 2-Phospho-4-(cytidine 5'-diphospho)-2-C-methyl-D-erythritol. 4-(Cytidine 5'-diphospho)-2-C-methyl-D-erythritol + ATP <=> 2-Phospho-4-(cytidine 5'-diphospho)-2-C-methyl-D-erythritol + ADP (R05634, EC 2.7.1.148). Catalysed by 4-diphosphocytidyl-2-C-methyl-D-erythritol kinase: HPPC_07035.
5. 2-Phospho-4-(cytidine 5'-diphospho)-2-C-methyl-D-erythritol => 2-C-Methyl-D-erythritol 2,4-cyclodiphosphate. 2-Phospho-4-(cytidine 5'-diphospho)-2-C-methyl-D-erythritol <=> 2-C-Methyl-D-erythritol 2,4-cyclodiphosphate + CMP (R05637, EC 4.6.1.12). Catalysed by 2-C-methyl-D-erythritol 4-phosphate cytidylyltransferase / 2-C-methyl-D-erythritol 2,4-cyclodiphosphate synthase: ispDF.
6. 2-C-Methyl-D-erythritol 2,4-cyclodiphosphate => 1-Hydroxy-2-methyl-2-butenyl 4-diphosphate. 2-C-Methyl-D-erythritol 2,4-cyclodiphosphate + 2 Reduced ferredoxin <=> 1-Hydroxy-2-methyl-2-butenyl 4-diphosphate + H2O + 2 Oxidized ferredoxin (R08689, EC 1.17.7.1). Catalysed by (E)-4-hydroxy-3-methylbut-2-enyl-diphosphate synthase: ispG (HPPC_03155). Alternatively: 1-Hydroxy-2-methyl-2-butenyl 4-diphosphate + H2O + Oxidized flavodoxin <=> 2-C-Methyl-D-erythritol 2,4-cyclodiphosphate + Reduced flavodoxin (R10859, EC 1.17.7.3). Catalysed by (E)-4-hydroxy-3-methylbut-2-enyl-diphosphate synthase: ispG.
7. 1-Hydroxy-2-methyl-2-butenyl 4-diphosphate => Isopentenyl diphosphate. 1-Hydroxy-2-methyl-2-butenyl 4-diphosphate + 2 Reduced ferredoxin + 2 H+ <=> Isopentenyl diphosphate + 2 Oxidized ferredoxin + H2O (R05884, EC 1.17.7.4). Catalysed by 4-hydroxy-3-methylbut-2-en-1-yl diphosphate reductase: ispH (HPPC_05105).
8. Isopentenyl diphosphate <=> Dimethylallyl diphosphate. Reaction R01123. No gene is listed for this step.

Reaction sequence 2 (genes listed for only part of it):
1. Dimethylallyl diphosphate + Isopentenyl diphosphate => Geranyl diphosphate. Dimethylallyl diphosphate + Isopentenyl diphosphate <=> Diphosphate + Geranyl diphosphate (R01658, EC 2.5.1.1). Catalysed by farnesyl diphosphate synthase: HPPC_04680.
2. Geranyl diphosphate + Isopentenyl diphosphate => trans,trans-Farnesyl diphosphate. Geranyl diphosphate + Isopentenyl diphosphate <=> Diphosphate + trans,trans-Farnesyl diphosphate (R02003, EC 2.5.1.10). Catalysed by farnesyl diphosphate synthase: HPPC_04680.
3. trans,trans-Farnesyl diphosphate + Isopentenyl diphosphate => Geranylgeranyl diphosphate. Reaction R02061. No gene is listed for this step.

Further reactions:
- Acetyl-CoA <=> Acetoacetyl-CoA. 2 Acetyl-CoA <=> CoA + Acetoacetyl-CoA (R00238, EC 2.3.1.9). Catalysed by acetyl-CoA C-acetyltransferase: HPPC_03330.
- trans-Anhydromevalonate 5-phosphate => Isopentenyl phosphate. trans-Anhydromevalonate 5-phosphate <=> Isopentenyl phosphate + CO2 (R12895, EC 4.1.1.126). Catalysed by flavin prenyltransferase: HPPC_07235.
- 1-Hydroxy-2-methyl-2-butenyl 4-diphosphate => Dimethylallyl diphosphate. Dimethylallyl diphosphate + 2 Oxidized ferredoxin + H2O <=> 1-Hydroxy-2-methyl-2-butenyl 4-diphosphate + 2 Reduced ferredoxin + 2 H+ (R08210, EC 1.17.7.4). Catalysed by 4-hydroxy-3-methylbut-2-en-1-yl diphosphate reductase: ispH.
- trans,trans-Farnesyl diphosphate => di-trans,poly-cis-Undecaprenyl diphosphate. trans,trans-Farnesyl diphosphate + 8 Isopentenyl diphosphate <=> di-trans,poly-cis-Undecaprenyl diphosphate + 8 Diphosphate (R06447, EC 2.5.1.31). Catalysed by undecaprenyl diphosphate synthase: HPPC_05965.
- trans,trans-Farnesyl diphosphate => all-trans-Octaprenyl diphosphate. trans,trans-Farnesyl diphosphate + 5 Isopentenyl diphosphate <=> all-trans-Octaprenyl diphosphate + 5 Diphosphate (R09248, EC 2.5.1.90). Catalysed by octaprenyl-diphosphate synthase: HPPC_01215.

Compounds on the reference map, across all species:
Pyruvate; Acetyl-CoA; D-Glyceraldehyde 3-phosphate; Isopentenyl diphosphate; Dimethylallyl diphosphate; Acetoacetyl-CoA; Geranyl diphosphate; Geranylgeranyl diphosphate; (S)-3-Hydroxy-3-methylglutaryl-CoA; (R)-Mevalonate; trans,trans-Farnesyl diphosphate; (R)-5-Phosphomevalonate; (2E,6E)-Farnesol; (R)-5-Diphosphomevalonate; all-trans-Hexaprenyl diphosphate; cis-1,4-Polyisoprene; 2-trans,6-trans-Farnesal; all-trans-Nonaprenyl diphosphate; all-trans-Octaprenyl diphosphate; all-trans-Heptaprenyl diphosphate; all-trans-Pentaprenyl diphosphate; Protein C-terminal S-farnesyl-L-cysteine; di-trans,poly-cis-Undecaprenyl diphosphate; Protein C-terminal S-farnesyl-L-cysteine methyl ester; Phytyl diphosphate; ditrans,polycis-Polyprenyl diphosphate; Polyprenol; 2-C-Methyl-D-erythritol 4-phosphate; 4-(Cytidine 5'-diphospho)-2-C-methyl-D-erythritol; 2-Phospho-4-(cytidine 5'-diphospho)-2-C-methyl-D-erythritol; 1-Deoxy-D-xylulose 5-phosphate; 2-C-Methyl-D-erythritol 2,4-cyclodiphosphate; 1-Hydroxy-2-methyl-2-butenyl 4-diphosphate; Isoprene; 2-cis,6-trans-Farnesyl diphosphate; all-trans-Decaprenyl diphosphate; trans,octacis-Decaprenyl diphosphate; Farnesylcysteine; 2-cis,6-cis-Farnesyl diphosphate; tritrans,heptacis-Undecaprenyl diphosphate; trans,polycis-Polyprenyl diphosphate; S-Farnesyl protein; trans,trans-Farnesyl phosphate; Isopentenyl phosphate; (R)-Mevalonate 3-phosphate; (R)-Mevalonate 3,5-bisphosphate; trans-Anhydromevalonate 5-phosphate

This pathway is Terpenoid backbone biosynthesis - Helicobacter pylori PeCan4.
KEGG pathway hpc00900
Class: Metabolism > Metabolism of terpenoids and polyketides

Terpenoids, also known as isoprenoids, are a large class of natural products consisting of isoprene (C5) units. There are two biosynthetic pathways, the mevalonate pathway and the non-mevalonate pathway or the MEP/DOXP pathway, for the terpenoid building blocks: isopentenyl diphosphate (IPP) and dimethylallyl diphosphate (DMAPP). The action of prenyltransferases then generates higher-order building blocks: geranyl diphosphate (GPP), farsenyl diphosphate (FPP), and geranylgeranyl diphosphate (GGPP), which are the precursors of monoterpenoids (C10), sesquiterpenoids (C15), and diterpenoids (C20), respectively. Condensation of these building blocks gives rise to the precursors of sterols (C30) and carotenoids (C40). The MEP/DOXP pathway is absent in higher animals and fungi, but in green plants the MEP/DOXP and mevalonate pathways co-exist in separate cellular compartments. The MEP/DOXP pathway, operating in the plastids, is responsible for the formation of essential oil monoterpenes and linalyl acetate, some sesquiterpenes, diterpenes, and carotenoids and phytol. The mevalonate pathway, operating in the cytosol, gives rise to triterpenes, sterols, and most sesquiterpenes.

Related pathways:
- Glycolysis / Gluconeogenesis; Ubiquinone and other terpenoid-quinone biosynthesis; Cysteine and methionine metabolism
